One subsystem of Path2Models BMID000000140989, a genome-scale metabolic model of Salmonella bongori (strain ATCC 43975 / DSM 13772 / NCTC 12419): 2 reactions and 3 genes.
The model assigns no subsystems; reactions are grouped by the KEGG pathway of their KEGG reaction, so a group may be only a fragment of its pathway. Arrows are two-way because the pipeline did not curate directions.

1. (S)-3-hydroxyacyl-CoA:NAD+ oxidoreductase, EC 1.1.1.157, 1.1.1.35
   H(+) + NADH(2-) + 3-oxoadipyl-CoA(5-) <=> 3-hydroxyadipyl-CoA + NAD(+)  (intracellular)
   Genes: fadJ [SBG_2167] or fadB [SBG_3514] or MetaCyc_GJAH_2171_MONOMER

2. (3S)-3-hydroxyacyl-CoA hydro-lyase, EC 4.2.1.17
   H2O + 2,3-didehydroadipoyl-CoA <=> 3-hydroxyadipyl-CoA  (intracellular)
   Genes: fadJ [SBG_2167] or fadB [SBG_3514]

Subsystem: Caprolactam degradation